Valine, leucine and isoleucine degradation in Hydrogenobaculum sp. SN
Subsystem of Path2Models BMID000000140431, a genome-scale metabolic model of Hydrogenobaculum sp. SN. It holds 10 reactions and 14 genes.
The model assigns no subsystems; reactions are grouped by the KEGG pathway of their KEGG reaction, so a group may be only a fragment of its pathway. Arrows are two-way because the pipeline did not curate directions.

- H2O + L-isoleucine zwitterion + dioxygen ⇌ NH4(+) + hydrogen peroxide + (S)-3-methyl-2-oxovalerate in the intracellular. L-Isoleucine:oxygen oxidoreductase (deaminating) (EC 1.4.3.2), encoded by HydSN_1385. KEGG R02197.
- 2-oxoglutarate + L-isoleucine zwitterion ⇌ (S)-3-methyl-2-oxovalerate + L-glutamate in the intracellular. L-Isoleucine:2-oxoglutarate aminotransferase (EC 2.6.1.42, 2.6.1.67), encoded by HydSN_1385. KEGG R02199.
- 2 H(+) + (S)-3-methyl-2-oxovalerate + Thiamine diphosphate ⇌ CO(2) + 2-Methyl-1-hydroxybutyl-TPP in the intracellular. R07603 (EC 1.2.4.4), encoded by HydSN_0339 or HydSN_1258. KEGG R07603.
- H(+) + [Dihydrolipoyllysine-residue (2-methylpropanoyl)transferase] S-(2-methylbutanoyl)dihydrolipoyllysine + Thiamine diphosphate ⇌ 2-Methyl-1-hydroxybutyl-TPP + Enzyme N6-(lipoyl)lysine in the intracellular. R07604 (EC 1.2.4.4), encoded by HydSN_0339 or HydSN_1258. KEGG R07604.
- H(+) + NADH(2-) + Enzyme N6-(lipoyl)lysine ⇌ dihydrolipoylprotein + NAD(+) in the intracellular. enzyme N6-(dihydrolipoyl)lysine:NAD+ oxidoreductase (EC 1.8.1.4), encoded by HydSN_0339 or HydSN_1258 or HydSN_0086 or HydSN_0536 or HydSN_1455 or HydSN_1456 or HydSN_0044 or HydSN_0045 or HydSN_0046 or HydSN_0047 or HydSN_1657 or HydSN_1658 or HydSN_1659. KEGG R07618.
- dihydrolipoylprotein + 2-methylbutanoyl-CoA ⇌ CoA + [Dihydrolipoyllysine-residue (2-methylpropanoyl)transferase] S-(2-methylbutanoyl)dihydrolipoyllysine in the intracellular. (S)-2-methylbutanoyl-CoA:enzyme N6-(dihydrolipoyl)lysine S-(2-methylbutanoyl)transferase (EC 2.3.1.168), encoded by HydSN_0339 or HydSN_1258. KEGG R03174.
- H(+) + NADH(2-) + NH4(+) + 4-methyl-2-oxopentanoate ⇌ L-leucine zwitterion + H2O + NAD(+) in the intracellular. L-leucine:NAD+ oxidoreductase (deaminating) (EC 1.4.1.9), encoded by HydSN_1385. KEGG R01088.
- 4-methyl-2-oxopentanoate + L-glutamate ⇌ L-leucine zwitterion + 2-oxoglutarate in the intracellular. L-Leucine:2-oxoglutarate aminotransferase (EC 2.6.1.42, 2.6.1.6, 2.6.1.67), encoded by HydSN_1385. KEGG R01090.
- 3-methyl-2-oxobutanoate + L-glutamate ⇌ L-valine zwitterion + 2-oxoglutarate in the intracellular. L-Valine:2-oxoglutarate aminotransferase (EC 2.6.1.42, 2.6.1.6), encoded by HydSN_1385. KEGG R01214.
- H(+) + NADH(2-) + NH4(+) + 3-methyl-2-oxobutanoate ⇌ L-valine zwitterion + H2O + NAD(+) in the intracellular. L-Valine:NAD+ oxidoreductase(deaminating) (EC 1.4.1.23, 1.4.1.9), encoded by HydSN_1385. KEGG R01434.

Genes: HydSN_0339, HydSN_1258, HydSN_0086, HydSN_0536, HydSN_1455, HydSN_1456, HydSN_0044, HydSN_0045, HydSN_0046, HydSN_0047, HydSN_1657, HydSN_1658, HydSN_1659, HydSN_1385